Pathway: Nitrogen cycle - Methanobacterium ferruginis
KEGG pathway mfeg01310
Organism: Methanobacterium ferruginis (Prokaryotes > Archaea > Methanobacteriota > Methanobacterium)
Projected from a reference pathway through KEGG orthologs, so not all of it need apply to this organism.
Only part of this genome's gene assignments is listed here.
Class: Pathway map

This map is essentially the same as map00910 Nitrogen metabolism, but an emphasis here is how chemical compounds are transformed as a biogeochemical cycle and how different microorganisms are involved in specific transformation processes represented by KEGG module M numbers. They include: nitrogen fixation of converting atmospheric nitrogen to ammonia by diazotrophs, such as Rhizobium and Klebsiella, nitrification or oxidation of ammonia to nitrite and nitrate by denitrifying bacteria, such as Nitrosospira, denitrification or reduction of nitrate ultimately to molecular nitrogen by denitrifying bacteria, such as Pseudomonas, dissimilatory nitrate reduction from nitrate to ammonia by many bacteria including Enterobacteria, and annamox or anaerobic ammonium oxidation for conversion of nitrite and ammonium ion directly to molecular nitrogen by certain Planctomycetota. In the nitrogen cycle, eukaryotes are involved only in the energy-consuming assimilatory nitrate reduction. More details of organism groups responsible for each transformation step can be viewed from Taxonomy mapping.

## Reactions
Nitrogen => Ammonia. 16 ATP + Nitrogen + 8 Reduced ferredoxin + 8 H+ + 16 H2O <=> 16 Orthophosphate + 16 ADP + 8 Oxidized ferredoxin + 2 Ammonia + Hydrogen (R05185, EC 1.18.6.1). Catalysed by nitrogenase molybdenum-iron protein alpha chain: GCM10025860_09260.
